Purine Conversions in an organism or community that the file does not name
Subsystem of 2016_01_18_meoh_models (marichards/methanococcus), a genome-scale metabolic model of an organism or community that the file does not name. It holds 9 reactions and 6 genes.

- ATP + Inosine ⇌ ADP + IMP in the cytosol. ATP:inosine 5'-phosphotransferase (EC 2.7.1.73), encoded by mmp0418.
- H2O + NAD + IMP ⇌ H+ + NADH + XMP in the cytosol. IMP:NAD+ oxidoreductase (EC 1.1.1.205), encoded by mmp0133.
- H2O + ATP + L-Glutamine + XMP → H+ + PPi + L-Glutamate + AMP + GMP in the cytosol. Xanthosine-5'-phosphate:L-glutamine amido-ligase (AMP-forming) (EC 6.3.5.2), encoded by mmp0894 and mmp1445.
- ATP + Guanosine ⇌ ADP + GMP in the cytosol. ATP:inosine 5'-phosphotransferase (EC 2.7.1.73), encoded by mmp0418.
- dATP + GMP → dADP + GDP in the cytosol. guanylate kinase (GMP:dATP) (EC 2.7.4.8), no gene assigned.
- ATP + dUDP ⇌ ADP + dUTP in the cytosol. ATP:nucleoside-diphosphate phosphatransferase (EC 2.7.4.6), encoded by mmp0283.
- H+ + AMP + Triphosphate → ADP + PPi in the cytosol. adenylate kinase (Inorganic triphosphate) (EC 2.7.4.3), no gene assigned.
- ATP + Adenosine → ADP + AMP in the cytosol. ATP:adenosine 5'-phosphotransferase (EC 2.7.1.20, 2.7.1.74), encoded by mmp0418.
- ATP + AMP → 2 ADP in the cytosol. ATP:AMP phosphotransferase (EC 2.7.4.3), encoded by mmp1031.

Genes: mmp0418, mmp0283, mmp0133, mmp0894, mmp1445, mmp1031